207340.11 (emmamglass/ProbioticsAndWomensHealth): genome-scale metabolic model of Roseomonas mucosa
File 207340.11.sbml in the GitHub repository emmamglass/ProbioticsAndWomensHealth.

The model has 1494 reactions, 1584 metabolites and 1596 genes. Metabolites by compartment: cytosol 1540, extracellular 44.
The model file names no subsystems; reactions are grouped by the subsystem or pathway that their identifiers have in BiGG, VMH, KEGG or MetaCyc, so a group may be only a fragment of its pathway.

Subsystems (reactions, genes):
- Reactions with no subsystem: 106, 209
- Purine metabolism: 88, 153
- Pyrimidine metabolism: 57, 64
- Porphyrin and chlorophyll metabolism: 46, 57
- Exchange and demand reactions: 45, 0
- Fatty acid biosynthesis: 39, 44
- Arginine and proline metabolism: 38, 70
- Transport: 38, 0
- Cysteine and methionine metabolism: 33, 53
- Glycine, serine and threonine metabolism: 33, 65
- Metabolism of xenobiotics by cytochrome P450: 29, 28
- Glycolysis / Gluconeogenesis: 28, 65
- Phenylalanine metabolism: 27, 70
- Benzoate degradation: 27, 50
- Ubiquinone and other terpenoid-quinone biosynthesis: 25, 39
- Nicotinate and nicotinamide metabolism: 24, 32
- Pentose phosphate pathway: 23, 43
- Fructose and mannose metabolism: 23, 32
- Alanine, aspartate and glutamate metabolism: 22, 36
- Glycerophospholipid metabolism: 22, 26
- Valine, leucine and isoleucine degradation: 22, 28
- Fatty acid elongation: 22, 15
- Phenylalanine, tyrosine and tryptophan biosynthesis: 20, 34
- Galactose metabolism: 20, 16
- Histidine metabolism: 19, 29
- Amino sugar and nucleotide sugar metabolism: 19, 22
- Valine, leucine and isoleucine biosynthesis: 18, 16
- Lipopolysaccharide biosynthesis: 18, 23
- Glyoxylate and dicarboxylate metabolism: 18, 43
- Tryptophan metabolism: 17, 27
- Tyrosine metabolism: 16, 21
- Pyruvate metabolism: 16, 34
- Aminobenzoate degradation: 15, 31
- Folate biosynthesis: 15, 14
- Xylene degradation: 15, 11
- Fluorobenzoate degradation: 14, 19
- Pentose and glucuronate interconversions: 14, 21
- Vitamin B6 metabolism: 14, 17
- Pantothenate and CoA biosynthesis: 13, 20
- Glutathione metabolism: 12, 23
- Citrate cycle (TCA cycle): 12, 20
- Starch and sucrose metabolism: 12, 20
- Chlorocyclohexane and chlorobenzene degradation: 11, 19
- Lysine biosynthesis: 11, 24
- Fatty Acid Degradation: 11, 32
- Toluene degradation: 10, 15
- Glycerolipid metabolism: 10, 16
- Nitrogen metabolism: 10, 19
- Ascorbate and aldarate metabolism: 10, 18
- Propanoate metabolism: 10, 14
- Terpenoid backbone biosynthesis: 10, 10
- Sulfur metabolism: 10, 23
- Riboflavin metabolism: 10, 13
- Limonene and pinene degradation: 9, 16
- Methane metabolism: 9, 15
- One carbon pool by folate: 9, 13
- Thiamine metabolism: 8, 11
- Selenocompound metabolism: 8, 29
- Drug metabolism - cytochrome P450: 7, 28
- Inositol phosphate metabolism: 7, 13
- Cyanoamino acid metabolism: 6, 11
- Butanoate metabolism: 6, 8
- Peptidoglycan biosynthesis: 6, 13
- Biotin metabolism: 6, 10
- beta-Alanine metabolism: 6, 11
- Streptomycin biosynthesis: 6, 12
- Glucosinolate biosynthesis: 6, 2
- C5-Branched dibasic acid metabolism: 5, 7
- Styrene degradation: 5, 13
- Naphthalene degradation: 5, 16
- Chloroalkane and chloroalkene degradation: 5, 20
- Geraniol degradation: 5, 9
- Drug metabolism - other enzymes: 5, 8
- Taurine and hypotaurine metabolism: 4, 10
- Phosphonate and phosphinate metabolism: 4, 9
- Steroid biosynthesis: 4, 2
- Biosynthesis of unsaturated fatty acids: 3, 22
- Biosynthesis of ansamycins: 3, 3
- Synthesis and degradation of ketone bodies: 3, 7
- Polycyclic aromatic hydrocarbon degradation: 3, 5
- D-Alanine metabolism: 3, 6
- fatty acid beta-oxidation II (peroxisome): 3, 5
- Carotenoid biosynthesis: 3, 3
- alpha-Linolenic acid metabolism: 3, 2
- D-Glutamine and D-glutamate metabolism: 3, 4
- Lysine degradation: 3, 7
- Nitrotoluene degradation: 3, 2
- Lipoic acid metabolism: 3, 3
- Butirosin and neomycin biosynthesis: 3, 3
- Monoterpenoid biosynthesis: 3, 1
- Caprolactam degradation: 2, 10
- Biosynthesis of siderophore group nonribosomal peptides: 2, 4
- Carbon fixation in photosynthetic organisms: 2, 3
- Novobiocin biosynthesis: 2, 1
- molybdenum cofactor biosynthesis: 2, 11
- Sphingolipid metabolism: 2, 4
- Penicillin and cephalosporin biosynthesis: 2, 3
- D-Arginine and D-ornithine metabolism: 2, 2
- Biosynthesis of vancomycin group antibiotics: 2, 2
- Polyketide sugar unit biosynthesis: 2, 3
- Aminoacyl-tRNA biosynthesis: 2, 8
- Sesquiterpenoid and triterpenoid biosynthesis: 2, 3
- Arachidonic acid metabolism: 2, 3
- Steroid degradation: 2, 2
- pyoverdine I biosynthesis: 2, 0
- cyanate degradation: 1, 6
- sulfide oxidation III (persulfide dioxygenase): 1, 2
- superpathway of cytosolic glycolysis (plants), pyruvate dehydrogenase and TCA cycle: 1, 6
- Ether lipid metabolism: 1, 6
- Phenylpropanoid biosynthesis: 1, 2
- Dioxin degradation: 1, 4
- N-Glycan biosynthesis: 1, 6
- Steroid hormone biosynthesis: 1, 2
- Ethylbenzene degradation: 1, 2
- Retinol metabolism: 1, 12
- superpathway of seleno-compound metabolism: 1, 5
- Glycosphingolipid biosynthesis - ganglio series: 1, 2
- beta-alanine biosynthesis II: 1, 5
- pyruvate fermentation to acetate and lactate I: 1, 9
- acetyl-CoA fermentation to butanoate II: 1, 1
- Kdo transfer to lipid IVA III (Chlamydia): 1, 4
- nylon-6 oligomer degradation: 1, 1
- glycerol degradation V: 1, 1
- gallate degradation II: 1, 2
- enterobacterial common antigen biosynthesis: 1, 2
- S-methyl-5'-thioadenosine degradation III: 1, 2
- unsaturated, even numbered fatty acid beta-oxidation: 1, 3
- Biosynthesis of type II polyketide products: 1, 1
- superpathway of (Kdo)2-lipid A biosynthesis: 1, 1
- Carbon fixation pathways in prokaryotes: 1, 1
- citrate lyase activation: 1, 2
- Clavulanic acid biosynthesis: 1, 1
- 4-hydroxyphenylacetate degradation: 1, 2
- base-degraded thiamine salvage: 1, 1
- L-leucine degradation I: 1, 0
- anaerobic aromatic compound degradation (Thauera aromatica): 1, 0
- iron reduction and absorption: 1, 0
- L-lysine biosynthesis I: 1, 0
- 1,3-propanediol biosynthesis (engineered): 1, 0

Biomass reaction Biomass Reaction: 0.4 Protein biosynthesis + 0.15 RNA transcription + 0.05 DNA replication + 0.05 Lipid + 0.2 Cofactor Pool + 20 H2O + 20 ATP => Biomass + 20 ADP + 20 Phosphate